Carbon fixation in photosynthetic organisms in Amphibacillus xylanus (strain ATCC 51415 / DSM 6626 / JCM 7361 / LMG 17667 / NBRC 15112 / Ep01)
Subsystem of Path2Models BMID000000142278, a genome-scale metabolic model of Amphibacillus xylanus (strain ATCC 51415 / DSM 6626 / JCM 7361 / LMG 17667 / NBRC 15112 / Ep01). It holds 16 reactions and 13 genes.
The model assigns no subsystems; reactions are grouped by the KEGG pathway of their KEGG reaction, so a group may be only a fragment of its pathway. Arrows are two-way because the pipeline did not curate directions.

reaction | equation | compartment | EC | gene rule | PMID
MNXR2184_i: D-fructose-1,6-bisphosphate D-glyceraldehyde-3-phosphate-lyase (glycerone-phosphate-forming) | D-fructofuranose 1,6-bisphosphate(4-) ⇌ D-glyceraldehyde 3-phosphate + glycerone phosphate | intracellular | 4.1.2.13 | AXY_20650 | -
MNXR2549_i: D-glyceraldehyde-3-phosphate:NAD+ oxidoreductase (phosphorylating) | H(+) + NADH(2-) + 3-phosphonato-D-glyceroyl phosphate(4-) ⇌ D-glyceraldehyde 3-phosphate + NAD(+) + phosphate | intracellular | 1.2.1.12, 1.2.1.13, 1.2.1.59 | AXY_18380 | -
MNXR5115_i: D-glyceraldehyde-3-phosphate aldose-ketose-isomerase | glycerone phosphate ⇌ D-glyceraldehyde 3-phosphate | intracellular | 5.3.1.1 | AXY_18360 | -
MNXR56324_i: Sedoheptulose-7-phosphate:D-glyceraldehyde-3-phosphate glycolaldehyde transferase | sedoheptulose 7-phosphate(2-) + D-glyceraldehyde 3-phosphate ⇌ D-xylulose 5-phosphate(2-) + D-ribose 5-phosphate | intracellular | 2.2.1.1 | AXY_13640 | -
MNXR55894_i: D-ribose-5-phosphate aldose-ketose-isomerase | D-ribulose 5-phosphate(2-) ⇌ D-ribose 5-phosphate | intracellular | 5.3.1.20, 5.3.1.6 | AXY_20520 | -
MNXR4653_i: D-Ribulose-5-phosphate 3-epimerase | D-xylulose 5-phosphate(2-) ⇌ D-ribulose 5-phosphate(2-) | intracellular | 5.1.3.1 | AXY_15410 | -
MNXR35646_i: D-Fructose 6-phosphate:D-glyceraldehyde-3-phosphate glycolaldehyde transferase | D-xylulose 5-phosphate(2-) + D-erythrose 4-phosphate(2-) ⇌ D-glyceraldehyde 3-phosphate + beta-D-fructofuranose 6-phosphate(2-) | intracellular | 2.2.1.1 | AXY_13640 | -
MNXR2550_i: D-glyceraldehyde-3-phosphate:NADP+ oxidoreductase (phosphorylating) | H(+) + 3-phosphonato-D-glyceroyl phosphate(4-) + NADPH ⇌ NADP(+) + D-glyceraldehyde 3-phosphate + phosphate | intracellular | 1.2.1.13, 1.2.1.59 | AXY_18380 | -
MNXR39683_i: D-Fructose-1,6-bisphosphate 1-phosphohydrolase | H2O + D-fructofuranose 1,6-bisphosphate(4-) ⇌ beta-D-fructofuranose 6-phosphate(2-) + phosphate | intracellular | 3.1.3.11 | AXY_09300 or AXY_19490 | -
MNXR3470_i: (S)-malate:NAD+ oxidoreductase (decarboxylating) | NAD(+) + (S)-malate ⇌ NADH(2-) + CO(2) + pyruvate | intracellular | 1.1.1.38, 1.1.1.39, 1.1.1.40, 4.1.1.3 | AXY_09270 | -
MNXR4381_i: phosphate:oxaloacetate carboxy-lyase (adding phosphate;phosphoenolpyruvate-forming) | H(+) + oxaloacetate + phosphate ⇌ CO(2) + H2O + phosphoenolpyruvate | intracellular | 4.1.1.31 | AXY_19320 | -
MNXR4383_i: ATP:oxaloacetate carboxy-lyase (transphosphorylating;phosphoenolpyruvate-forming) | CO(2) + ADP + phosphoenolpyruvate ⇌ ATP + oxaloacetate | intracellular | 4.1.1.49 | AXY_19320 | -
MNXR32641_i: L-Aspartate:2-oxoglutarate aminotransferase | oxaloacetate + L-glutamate ⇌ 2-oxoglutarate + L-aspartate(1-) | intracellular | 2.6.1.1 | AXY_12650 | -
MNXR32635_i: L-Alanine:2-oxoglutarate aminotransferase | pyruvate + L-glutamate ⇌ 2-oxoglutarate + L-alanine zwitterion | intracellular | 2.6.1.2 | AXY_22050 or AXY_12650 | -
MNXR2186_i: Sedoheptulose 1,7-bisphosphate D-glyceraldehyde-3-phosphate-lyase | D-erythrose 4-phosphate(2-) + glycerone phosphate ⇌ sedoheptulose 1,7-bisphosphate(4-) | intracellular | 4.1.2.-, 4.1.2.13 | AXY_20650 | -
MNXR4189_i: ATP:3-phospho-D-glycerate 1-phosphotransferase | 3-phosphonato-D-glyceroyl phosphate(4-) + ADP ⇌ 3-phospho-D-glycerate + ATP | intracellular | 2.7.2.3 | AXY_18370 | -

Genes: AXY_20650, AXY_18380, AXY_18360, AXY_18370, AXY_13640, AXY_20520, AXY_15410, AXY_12650, AXY_19320, AXY_09270, AXY_09300, AXY_19490, AXY_22050